A KEGG organism pathway
Organism: Citrobacter rodentium (Prokaryotes > Bacteria > Enterobacteria > Citrobacter)
Projected from a reference pathway through KEGG orthologs, so not all of it need apply to this organism.

Reaction sequence 1:
(1) beta-D-Glucose 6-phosphate => D-Glucono-1,5-lactone 6-phosphate. beta-D-Glucose 6-phosphate + NADP+ <=> D-Glucono-1,5-lactone 6-phosphate + NADPH + H+ (R02736, EC 1.1.1.363, 1.1.1.49). Catalysed by glucose-6-phosphate 1-dehydrogenase: zwf (ROD_18921). Alternatively: beta-D-Glucose 6-phosphate + NAD+ <=> D-Glucono-1,5-lactone 6-phosphate + NADH + H+ (R10907, EC 1.1.1.363). Catalysed by glucose-6-phosphate 1-dehydrogenase: zwf.
(2) D-Glucono-1,5-lactone 6-phosphate => 6-Phospho-D-gluconate. D-Glucono-1,5-lactone 6-phosphate + H2O <=> 6-Phospho-D-gluconate (R02035, EC 3.1.1.31). Catalysed by 6-phosphogluconolactonase: pgl (ROD_07631).
(3) 6-Phospho-D-gluconate => D-Ribulose 5-phosphate. 6-Phospho-D-gluconate + NADP+ <=> D-Ribulose 5-phosphate + CO2 + NADPH + H+ (R01528, EC 1.1.1.44). Catalysed by 6-phosphogluconate dehydrogenase: gnd (ROD_21671). Alternatively: 6-Phospho-D-gluconate + NAD+ <=> D-Ribulose 5-phosphate + CO2 + NADH + H+ (R10221, EC 1.1.1.343). Catalysed by 6-phosphogluconate dehydrogenase: gnd.
(4) D-Ribulose 5-phosphate <=> D-Xylulose 5-phosphate (R01529, EC 5.1.3.1). Catalysed by ribulose-phosphate 3-epimerase: rpe (ROD_44371).
(5) From the product of step 3: D-Ribulose 5-phosphate <=> D-Ribose 5-phosphate. D-Ribose 5-phosphate <=> D-Ribulose 5-phosphate (R01056, EC 5.3.1.6). Catalysed by ribose 5-phosphate isomerase A: rpiA (ROD_49161); ribose 5-phosphate isomerase B: rpiB (ROD_03781), rpiB (ROD_34751), rpiB (ROD_50581).
(6) D-Ribose 5-phosphate + D-Xylulose 5-phosphate <=> Sedoheptulose 7-phosphate + D-Glyceraldehyde 3-phosphate. Sedoheptulose 7-phosphate + D-Glyceraldehyde 3-phosphate <=> D-Ribose 5-phosphate + D-Xylulose 5-phosphate (R01641, EC 2.2.1.1). Catalysed by transketolase: ROD_05901, ROD_05911, ROD_08001, ROD_08011, ROD_09651, ROD_09661, tktB (ROD_24131), ROD_27011, ROD_27021, tktA (ROD_50511), tktA (ROD_50601).
(7) Sedoheptulose 7-phosphate + D-Glyceraldehyde 3-phosphate <=> D-Erythrose 4-phosphate + D-Fructose 6-phosphate (R08575, EC 2.2.1.2). Catalysed by transaldolase: talB (ROD_00061), talA (ROD_24121), talA (ROD_50591).
(8) D-Erythrose 4-phosphate + D-Xylulose 5-phosphate <=> D-Fructose 6-phosphate + D-Glyceraldehyde 3-phosphate. D-Fructose 6-phosphate + D-Glyceraldehyde 3-phosphate <=> D-Erythrose 4-phosphate + D-Xylulose 5-phosphate (R01067, EC 2.2.1.1). Catalysed by transketolase: ROD_05901, ROD_05911, ROD_08001, ROD_08011, ROD_09651, ROD_09661, tktB, ROD_27011, ROD_27021, tktA.
(9) D-Fructose 6-phosphate <=> alpha-D-Glucose 6-phosphate. alpha-D-Glucose 6-phosphate <=> D-Fructose 6-phosphate (R13199, EC 5.3.1.9). Catalysed by glucose-6-phosphate isomerase: pgi (ROD_37251); glucose-6-phosphate isomerase, archaeal: ROD_00271.
(10) alpha-D-Glucose 6-phosphate <=> beta-D-Glucose 6-phosphate (R02739, EC 5.3.1.9). Catalysed by glucose-6-phosphate isomerase: pgi; glucose-6-phosphate isomerase, archaeal: ROD_00271.

Reaction sequence 2:
(1) alpha-D-Glucose => alpha-D-Glucose 6-phosphate. ATP + alpha-D-Glucose <=> ADP + alpha-D-Glucose 6-phosphate (R01786, EC 2.7.1.2). Catalysed by glucokinase: glk (ROD_28061).
(2) alpha-D-Glucose 6-phosphate <=> D-Fructose 6-phosphate. Reaction R13199 (pgi, ROD_00271), as in step 9 of reaction sequence 1.
(3) D-Fructose 6-phosphate => D-Fructose 1,6-bisphosphate. ATP + D-Fructose 6-phosphate <=> ADP + D-Fructose 1,6-bisphosphate (R00756, EC 2.7.1.11). Catalysed by 6-phosphofructokinase 1: pfkA (ROD_38341); 6-phosphofructokinase 2: pfkB (ROD_13331).
(4) D-Fructose 1,6-bisphosphate <=> Glycerone phosphate + D-Glyceraldehyde 3-phosphate (R01068, EC 4.1.2.13). Catalysed by fructose-bisphosphate aldolase, class II: fbaA (ROD_50681); fructose-bisphosphate aldolase, class I: fbaB (ROD_22221).
(5) Glycerone phosphate <=> D-Glyceraldehyde 3-phosphate. D-Glyceraldehyde 3-phosphate <=> Glycerone phosphate (R01015, EC 5.3.1.1). Catalysed by triosephosphate isomerase (TIM): tpiA (ROD_38281), tpiA (ROD_50521).
(6) D-Glyceraldehyde 3-phosphate <=> 3-Phospho-D-glyceroyl phosphate. D-Glyceraldehyde 3-phosphate + Orthophosphate + NAD+ <=> 3-Phospho-D-glyceroyl phosphate + NADH + H+ (R01061, EC 1.2.1.12). Catalysed by glyceraldehyde 3-phosphate dehydrogenase (phosphorylating): gapA (ROD_12731), gapC (ROD_16221).
(7) 3-Phospho-D-glyceroyl phosphate <=> 3-Phospho-D-glycerate. ATP + 3-Phospho-D-glycerate <=> ADP + 3-Phospho-D-glyceroyl phosphate (R01512, EC 2.7.2.3). Catalysed by phosphoglycerate kinase: pgk (ROD_50671).
(8) 3-Phospho-D-glycerate <=> 2-Phospho-D-glycerate. 2-Phospho-D-glycerate <=> 3-Phospho-D-glycerate (R01518, EC 5.4.2.11, 5.4.2.12). Catalysed by 2,3-bisphosphoglycerate-dependent phosphoglycerate mutase: gpmA (ROD_07471); 2,3-bisphosphoglycerate-independent phosphoglycerate mutase: gpmI (ROD_42041); 2,3-bisphosphoglycerate-dependent phosphoglycerate mutase: gpmB (ROD_50821).
(9) 2-Phospho-D-glycerate <=> Phosphoenolpyruvate. 2-Phospho-D-glycerate <=> Phosphoenolpyruvate + H2O (R00658, EC 4.2.1.11). Catalysed by enolase 1/2/3: eno (ROD_30351).
(10) Phosphoenolpyruvate => Pyruvate. ATP + Pyruvate <=> ADP + Phosphoenolpyruvate (R00200, EC 2.7.1.40). Catalysed by pyruvate kinase: pykF (ROD_13741), pykA (ROD_18941).

Reaction sequence 3:
(1) Acetyl-CoA + Oxaloacetate <=> Citrate. Citrate + CoA <=> Acetyl-CoA + H2O + Oxaloacetate (R00351, EC 2.3.3.1, 2.3.3.5). Catalysed by citrate synthase: gltA (ROD_07181); 2-methylcitrate synthase: prpC (ROD_03951).
(2) Citrate => Isocitrate. Citrate <=> cis-Aconitate + H2O (R01325, EC 4.2.1.3). Catalysed by aconitate hydratase: ROD_07671, acnA (ROD_17241); aconitate hydratase 2 / 2-methylisocitrate dehydratase: acnB (ROD_01251); aconitate hydratase A / 2-methylisocitrate dehydratase: acnA (ROD_17241), ROD_12451. Then: Isocitrate <=> cis-Aconitate + H2O (R01900, EC 4.2.1.3). Catalysed by aconitate hydratase: ROD_07671, acnA; aconitate hydratase 2 / 2-methylisocitrate dehydratase: acnB; aconitate hydratase A / 2-methylisocitrate dehydratase: acnA, ROD_12451. Alternatively: Citrate <=> Isocitrate (R01324, EC 4.2.1.3). Catalysed by aconitate hydratase: ROD_07671, acnA; aconitate hydratase 2 / 2-methylisocitrate dehydratase: acnB; aconitate hydratase A / 2-methylisocitrate dehydratase: acnA, ROD_12451.
(3) Isocitrate => 2-Oxoglutarate. Isocitrate + NADP+ <=> Oxalosuccinate + NADPH + H+ (R01899, EC 1.1.1.42). Catalysed by isocitrate dehydrogenase: icd (ROD_12261). Then: Oxalosuccinate <=> 2-Oxoglutarate + CO2 (R00268, EC 1.1.1.42). Catalysed by isocitrate dehydrogenase: icd. Alternatively: Isocitrate + NADP+ <=> 2-Oxoglutarate + CO2 + NADPH + H+ (R00267, EC 1.1.1.42). Catalysed by isocitrate dehydrogenase: icd.
(4) 2-Oxoglutarate + Enzyme N6-(lipoyl)lysine => [Dihydrolipoyllysine-residue succinyltransferase] S-succinyldihydrolipoyllysine. 2-Oxoglutarate + Thiamin diphosphate <=> 3-Carboxy-1-hydroxypropyl-ThPP + CO2 (R00621, EC 1.2.4.2). Catalysed by 2-oxoglutarate dehydrogenase E1 component: sucA (ROD_07231). Then: 3-Carboxy-1-hydroxypropyl-ThPP + Enzyme N6-(lipoyl)lysine <=> [Dihydrolipoyllysine-residue succinyltransferase] S-succinyldihydrolipoyllysine + Thiamin diphosphate (R03316, EC 1.2.4.2). Catalysed by 2-oxoglutarate dehydrogenase E1 component: sucA. Alternatively: 2-Oxoglutarate + Enzyme N6-(lipoyl)lysine <=> [Dihydrolipoyllysine-residue succinyltransferase] S-succinyldihydrolipoyllysine + CO2 (R01700, EC 1.2.4.2). Catalysed by 2-oxoglutarate dehydrogenase E1 component: sucA.
(5) [Dihydrolipoyllysine-residue succinyltransferase] S-succinyldihydrolipoyllysine => Succinyl-CoA + Enzyme N6-(dihydrolipoyl)lysine. Succinyl-CoA + Enzyme N6-(dihydrolipoyl)lysine <=> CoA + [Dihydrolipoyllysine-residue succinyltransferase] S-succinyldihydrolipoyllysine (R02570, EC 2.3.1.61). Catalysed by 2-oxoglutarate dehydrogenase E2 component (dihydrolipoamide succinyltransferase): sucB (ROD_07241).
(6) Enzyme N6-(dihydrolipoyl)lysine => Enzyme N6-(lipoyl)lysine. Enzyme N6-(dihydrolipoyl)lysine + NAD+ <=> Enzyme N6-(lipoyl)lysine + NADH + H+ (R07618, EC 1.8.1.4). Catalysed by dihydrolipoyl dehydrogenase: lpdA (ROD_01221).
(7) Succinyl-CoA <=> Succinate. ATP + Succinate + CoA <=> ADP + Orthophosphate + Succinyl-CoA (R00405, EC 6.2.1.5). Catalysed by succinyl-CoA synthetase alpha subunit: sucD (ROD_07261); succinyl-CoA synthetase beta subunit: sucC (ROD_07251).
(8) Succinate <=> Fumarate. Quinone + Succinate <=> Hydroquinone + Fumarate (R02164, EC 1.3.5.1). Catalysed by succinate dehydrogenase flavoprotein subunit: sdhA (ROD_07211); succinate dehydrogenase iron-sulfur subunit: sdhB (ROD_07221); succinate dehydrogenase cytochrome b subunit: sdhC (ROD_07191); succinate dehydrogenase membrane anchor subunit: sdhD (ROD_07201); succinate dehydrogenase flavoprotein subunit: frdA (ROD_32181); succinate dehydrogenase iron-sulfur subunit: frdB (ROD_32171); succinate dehydrogenase subunit C: frdC (ROD_32161); succinate dehydrogenase subunit D: frdD (ROD_32151).
(9) Fumarate <=> (S)-Malate. (S)-Malate <=> Fumarate + H2O (R01082, EC 4.2.1.2). Catalysed by fumarate hydratase, class I: fumA (ROD_14521), fumB (ROD_34851); fumarate hydratase, class II: fumC (ROD_14531).
(10) (S)-Malate => Oxaloacetate. (S)-Malate + NAD+ <=> Oxaloacetate + NADH + H+ (R00342, EC 1.1.1.37). Catalysed by malate dehydrogenase: mdh (ROD_45871). Alternatively: (S)-Malate + Quinone <=> Oxaloacetate + Hydroquinone (R00361, EC 1.1.5.4). Catalysed by malate dehydrogenase (quinone): mqo (ROD_23411).

Reaction sequence 4 (genes listed for only part of it):
(1) Oxaloacetate + Propanoyl-CoA <=> 2-Methylcitrate. 2-Methylcitrate + CoA <=> Propanoyl-CoA + Oxaloacetate + H2O (R00931, EC 2.3.3.5). Catalysed by 2-methylcitrate synthase: prpC.
(2) 2-Methylcitrate => 2-Methyl-trans-aconitate. Reaction R11263. No gene is listed for this step.
(3) 2-Methyl-trans-aconitate => (Z)-But-2-ene-1,2,3-tricarboxylate. Reaction R11264. No gene is listed for this step.
* Alternative to steps 2-3: 2-Methylcitrate => (Z)-But-2-ene-1,2,3-tricarboxylate. 2-Methylcitrate <=> (Z)-But-2-ene-1,2,3-tricarboxylate + H2O (R04424, EC 4.2.1.79). Catalysed by 2-methylcitrate dehydratase: prpD (ROD_03961).
(4) (Z)-But-2-ene-1,2,3-tricarboxylate <=> (2S,3R)-3-Hydroxybutane-1,2,3-tricarboxylate. (2S,3R)-3-Hydroxybutane-1,2,3-tricarboxylate <=> (Z)-But-2-ene-1,2,3-tricarboxylate + H2O (R04425, EC 4.2.1.99). Catalysed by aconitate hydratase 2 / 2-methylisocitrate dehydratase: acnB; aconitate hydratase A / 2-methylisocitrate dehydratase: acnA, ROD_12451.
(5) (2S,3R)-3-Hydroxybutane-1,2,3-tricarboxylate <=> Succinate. (2S,3R)-3-Hydroxybutane-1,2,3-tricarboxylate <=> Pyruvate + Succinate (R00409, EC 4.1.3.30). Catalysed by isocitrate/methylisocitrate lyase: aceA (ROD_37421); methylisocitrate lyase: prpB (ROD_03941).
(6) Succinate <=> Fumarate. Reaction R02164 (sdhA, sdhB, sdhC, sdhD, frdA, frdB, frdC, frdD), as in step 8 of reaction sequence 3.
(7) Fumarate <=> (S)-Malate. Reaction R01082 (fumA, fumB, fumC), as in step 9 of reaction sequence 3.
(8) (S)-Malate => Oxaloacetate. Reaction R00342 (mdh), as in step 10 of reaction sequence 3. Alternatively: Reaction R00361 (mqo), as in step 10 of reaction sequence 3.

Reaction sequence 5:
(1) Acetyl-CoA + Oxaloacetate <=> Citrate. Reaction R00351 (gltA, prpC), as in step 1 of reaction sequence 3.
(2) Citrate => cis-Aconitate. Reaction R01325 (ROD_07671, acnA, acnB, ROD_12451), as in step 2 of reaction sequence 3.
(3) cis-Aconitate => Isocitrate. Reaction R01900 (ROD_07671, acnA, acnB, ROD_12451), as in step 2 of reaction sequence 3.
(4) Isocitrate => Glyoxylate. Isocitrate <=> Succinate + Glyoxylate (R00479, EC 4.1.3.1). Catalysed by isocitrate/methylisocitrate lyase: aceA.
(5) Acetyl-CoA + Glyoxylate <=> (S)-Malate. (S)-Malate + CoA <=> Acetyl-CoA + H2O + Glyoxylate (R00472, EC 2.3.3.9). Catalysed by malate synthase: aceB (ROD_37431).
(6) (S)-Malate <=> Oxaloacetate. Reaction R00342 (mdh), as in step 10 of reaction sequence 3.

Reaction sequence 6:
(1) beta-D-Glucose 6-phosphate => D-Glucono-1,5-lactone 6-phosphate. Reaction R02736 (zwf), as in step 1 of reaction sequence 1.
(2) D-Glucono-1,5-lactone 6-phosphate => 6-Phospho-D-gluconate. Reaction R02035 (pgl), as in step 2 of reaction sequence 1.
(3) 6-Phospho-D-gluconate => 2-Dehydro-3-deoxy-6-phospho-D-gluconate. 6-Phospho-D-gluconate <=> 2-Dehydro-3-deoxy-6-phospho-D-gluconate + H2O (R02036, EC 4.2.1.12). Catalysed by phosphogluconate dehydratase: edd (ROD_18911).
(4) 2-Dehydro-3-deoxy-6-phospho-D-gluconate <=> D-Glyceraldehyde 3-phosphate + Pyruvate (R05605, EC 4.1.2.14). Catalysed by 2-dehydro-3-deoxyphosphogluconate aldolase / (4S)-4-hydroxy-2-oxoglutarate aldolase: eda (ROD_18901).

Reaction sequence 7:
(1) Glycine + Lipoylprotein <=> [Protein]-S8-aminomethyldihydrolipoyllysine + CO2 (R03425, EC 1.4.4.2). Catalysed by glycine cleavage system P protein (glycine dehydrogenase): gcvP (ROD_49301).
(2) [Protein]-S8-aminomethyldihydrolipoyllysine + Tetrahydrofolate <=> Dihydrolipoylprotein + 5,10-Methylenetetrahydrofolate + Ammonia (R04125, EC 2.1.2.10). Catalysed by glycine cleavage system T protein (aminomethyltransferase): gcvT (ROD_49281).
(3) Dihydrolipoylprotein => Lipoylprotein. Dihydrolipoylprotein + NAD+ <=> Lipoylprotein + NADH + H+ (R03815, EC 1.8.1.4). Catalysed by dihydrolipoyl dehydrogenase: lpdA.
(4) From the substrate of step 2: Glycine + Tetrahydrofolate => Ammonia + 5,10-Methylenetetrahydrofolate. Glycine + Tetrahydrofolate + NAD+ <=> 5,10-Methylenetetrahydrofolate + Ammonia + CO2 + NADH + H+ (R01221, EC 1.4.1.27). Catalysed by glycine cleavage system P protein (glycine dehydrogenase): gcvP; dihydrolipoyl dehydrogenase: lpdA; glycine cleavage system T protein (aminomethyltransferase): gcvT; glycine cleavage system H protein: gcvH (ROD_49291).

Reaction sequence 8:
(1) 3-Phospho-D-glycerate => 3-Phosphonooxypyruvate. 3-Phospho-D-glycerate + NAD+ <=> 3-Phosphonooxypyruvate + NADH + H+ (R01513, EC 1.1.1.95). Catalysed by D-3-phosphoglycerate dehydrogenase / 2-oxoglutarate reductase: ROD_43131, serA (ROD_49181).
(2) 3-Phosphonooxypyruvate => O-Phospho-L-serine. O-Phospho-L-serine + 2-Oxoglutarate <=> 3-Phosphonooxypyruvate + L-Glutamate (R04173, EC 2.6.1.52). Catalysed by phosphoserine aminotransferase: serC (ROD_09761).
(3) O-Phospho-L-serine => L-Serine. O-Phospho-L-serine + H2O <=> L-Serine + Orthophosphate (R00582, EC 3.1.3.3). Catalysed by phosphoserine phosphatase: serB (ROD_49111).

Reaction sequence 9:
(1) Pyruvate + Thiamin diphosphate => 2-(alpha-Hydroxyethyl)thiamine diphosphate. Pyruvate + Thiamin diphosphate <=> 2-(alpha-Hydroxyethyl)thiamine diphosphate + CO2 (R00014, EC 1.2.4.1). Catalysed by pyruvate dehydrogenase E1 component: aceE (ROD_01201).
(2) 2-(alpha-Hydroxyethyl)thiamine diphosphate + Enzyme N6-(lipoyl)lysine <=> [Dihydrolipoyllysine-residue acetyltransferase] S-acetyldihydrolipoyllysine + Thiamin diphosphate (R03270, EC 1.2.4.1). Catalysed by pyruvate dehydrogenase E1 component: aceE.
(3) [Dihydrolipoyllysine-residue acetyltransferase] S-acetyldihydrolipoyllysine => Acetyl-CoA + Enzyme N6-(dihydrolipoyl)lysine. Acetyl-CoA + Enzyme N6-(dihydrolipoyl)lysine <=> CoA + [Dihydrolipoyllysine-residue acetyltransferase] S-acetyldihydrolipoyllysine (R02569, EC 2.3.1.12). Catalysed by pyruvate dehydrogenase E2 component (dihydrolipoyllysine-residue acetyltransferase): aceF (ROD_01211).
* Alternative to steps 1-3: Pyruvate => Acetyl-CoA. Pyruvate + CoA + NAD+ <=> Acetyl-CoA + CO2 + NADH + H+ (R00209, EC 1.2.1.104). Catalysed by pyruvate dehydrogenase E1 component: aceE; dihydrolipoyl dehydrogenase: lpdA; pyruvate dehydrogenase E2 component (dihydrolipoyllysine-residue acetyltransferase): aceF. Alternatively: 2 Reduced ferredoxin + Acetyl-CoA + CO2 + 2 H+ <=> 2 Oxidized ferredoxin + Pyruvate + CoA (R01196, EC 1.2.7.1). Catalysed by pyruvate-ferredoxin/flavodoxin oxidoreductase: ROD_16441. Alternatively: Pyruvate + CoA + Oxidized flavodoxin <=> Acetyl-CoA + CO2 + Reduced flavodoxin (R10866, EC 1.2.8.1). Catalysed by pyruvate-ferredoxin/flavodoxin oxidoreductase: ROD_16441.
(4) Enzyme N6-(dihydrolipoyl)lysine => Enzyme N6-(lipoyl)lysine. Reaction R07618 (lpdA), as in step 6 of reaction sequence 3.

Reaction sequence 10:
(1) L-Serine => O-Acetyl-L-serine. L-Serine + Acetyl-CoA <=> O-Acetyl-L-serine + CoA (R00586, EC 2.3.1.30). Catalysed by serine O-acetyltransferase: cysE (ROD_42091).
(2) O-Acetyl-L-serine + Hydrogen sulfide => L-Cysteine. O-Acetyl-L-serine + Hydrogen sulfide <=> L-Cysteine + Acetate (R00897, EC 2.5.1.47). Catalysed by cysteine synthase: ROD_05021, cysK (ROD_23731).

Reaction sequence 11:
(1) Acetyl-CoA <=> Acetyl phosphate. Acetyl-CoA + Orthophosphate <=> CoA + Acetyl phosphate (R00230, EC 2.3.1.8). Catalysed by phosphate acetyltransferase: pta (ROD_26991).
(2) Acetyl phosphate <=> Acetate. ATP + Acetate <=> ADP + Acetyl phosphate (R00315, EC 2.7.2.1). Catalysed by acetate kinase: ackA (ROD_26981).

Reaction sequence 12 (genes listed for only part of it):
(1) CO2 + D-Ribulose 1,5-bisphosphate => 3-Phospho-D-glycerate. Reaction R00024. No gene is listed for this step.
(2) 3-Phospho-D-glycerate <=> 3-Phospho-D-glyceroyl phosphate. Reaction R01512 (pgk), as in step 7 of reaction sequence 2.
(3) 3-Phospho-D-glyceroyl phosphate <=> D-Glyceraldehyde 3-phosphate. Reaction R01061 (gapA, gapC), as in step 6 of reaction sequence 2.
(4) D-Glyceraldehyde 3-phosphate <=> Glycerone phosphate. Reaction R01015 (tpiA), as in step 5 of reaction sequence 2.
(5) D-Glyceraldehyde 3-phosphate + Glycerone phosphate <=> D-Fructose 1,6-bisphosphate. Reaction R01068 (fbaA, fbaB), as in step 4 of reaction sequence 2.
(6) D-Fructose 1,6-bisphosphate => D-Fructose 6-phosphate. D-Fructose 1,6-bisphosphate + H2O <=> D-Fructose 6-phosphate + Orthophosphate (R00762, EC 3.1.3.11). Catalysed by fructose-1,6-bisphosphatase II: glpX (ROD_38231); fructose-1,6-bisphosphatase I: fbp (ROD_32931).
(7) D-Fructose 6-phosphate + D-Glyceraldehyde 3-phosphate <=> D-Erythrose 4-phosphate + D-Xylulose 5-phosphate. Reaction R01067 (ROD_05901, ROD_05911, ROD_08001, ROD_08011, ROD_09651, ROD_09661, tktB, ROD_27011, ROD_27021, tktA), as in step 8 of reaction sequence 1.
(8) D-Erythrose 4-phosphate + Glycerone phosphate => Sedoheptulose 1,7-bisphosphate. Sedoheptulose 1,7-bisphosphate <=> Glycerone phosphate + D-Erythrose 4-phosphate (R01829, EC 4.1.2.13). Catalysed by fructose-bisphosphate aldolase, class II: fbaA; fructose-bisphosphate aldolase, class I: fbaB.
(9) From the product of step 7: D-Erythrose 4-phosphate + D-Fructose 6-phosphate <=> Sedoheptulose 7-phosphate + D-Glyceraldehyde 3-phosphate. Reaction R08575 (talB, talA), as in step 7 of reaction sequence 1.
(10) From the product of step 8: Sedoheptulose 1,7-bisphosphate => Sedoheptulose 7-phosphate. Reaction R01845. No gene is listed for this step.
(11) Sedoheptulose 7-phosphate + D-Glyceraldehyde 3-phosphate <=> D-Ribose 5-phosphate + D-Xylulose 5-phosphate. Reaction R01641 (ROD_05901, ROD_05911, ROD_08001, ROD_08011, ROD_09651, ROD_09661, tktB, ROD_27011, ROD_27021, tktA), as in step 6 of reaction sequence 1.
(12) D-Ribose 5-phosphate <=> D-Ribulose 5-phosphate. Reaction R01056 (rpiA, rpiB), as in step 5 of reaction sequence 1.
(13) From the product of step 11: D-Xylulose 5-phosphate <=> D-Ribulose 5-phosphate. Reaction R01529 (rpe), as in step 4 of reaction sequence 1.
(14) D-Ribulose 5-phosphate => D-Ribulose 1,5-bisphosphate. ATP + D-Ribulose 5-phosphate <=> ADP + D-Ribulose 1,5-bisphosphate (R01523, EC 2.7.1.19). Catalysed by phosphoribulokinase: prkB (ROD_44541).

Reaction sequence 13 (genes listed for only part of it):
(1) Acetyl-CoA <=> Pyruvate. Reaction R01196 (ROD_16441), as in the alternative to steps 1-3 of reaction sequence 9. Alternatively: Reaction R10866 (ROD_16441), as in the alternative to steps 1-3 of reaction sequence 9.
(2) Pyruvate => Phosphoenolpyruvate. ATP + Pyruvate + H2O <=> AMP + Phosphoenolpyruvate + Orthophosphate (R00199, EC 2.7.9.2). Catalysed by pyruvate, water dikinase: ppsA (ROD_13541).
(3) Phosphoenolpyruvate => Oxaloacetate. Orthophosphate + Oxaloacetate <=> H2O + Phosphoenolpyruvate + CO2 (R00345, EC 4.1.1.31). Catalysed by phosphoenolpyruvate carboxylase: ppc (ROD_37891).
(4) Oxaloacetate <=> (S)-Malate. Reaction R00342 (mdh), as in step 10 of reaction sequence 3.
(5) (S)-Malate <=> Fumarate. Reaction R01082 (fumA, fumB, fumC), as in step 9 of reaction sequence 3.
(6) Fumarate <=> Succinate. Reaction R02164 (sdhA, sdhB, sdhC, sdhD, frdA, frdB, frdC, frdD), as in step 8 of reaction sequence 3.
(7) Succinate <=> Succinyl-CoA. Reaction R00405 (sucD, sucC), as in step 7 of reaction sequence 3.
(8) Succinyl-CoA <=> 2-Oxoglutarate. Reaction R01197. No gene is listed for this step.
(9) 2-Oxoglutarate <=> Isocitrate. Reaction R00267 (icd), as in step 3 of reaction sequence 3.
(10) Isocitrate => cis-Aconitate. Reaction R01900 (ROD_07671, acnA, acnB, ROD_12451), as in step 2 of reaction sequence 3.
(11) cis-Aconitate => Citrate. Reaction R01325 (ROD_07671, acnA, acnB, ROD_12451), as in step 2 of reaction sequence 3.
(12) Citrate => (3S)-Citryl-CoA. Reaction R01322. No gene is listed for this step.
(13) (3S)-Citryl-CoA => Oxaloacetate + Acetyl-CoA. Reaction R00354. No gene is listed for this step.

Reaction sequence 14 (genes listed for only part of it):
(1) Glycine => L-Serine. 5,10-Methylenetetrahydrofolate + Glycine + H2O <=> Tetrahydrofolate + L-Serine (R00945, EC 2.1.2.1). Catalysed by glycine hydroxymethyltransferase: glyA (ROD_24931).
(2) L-Serine => Hydroxypyruvate. Reaction R00588. No gene is listed for this step.
(3) Hydroxypyruvate => D-Glycerate. Reaction R01388. No gene is listed for this step.
(4) D-Glycerate => 2-Phospho-D-glycerate. D-Glycerate + ATP <=> 2-Phospho-D-glycerate + ADP (R08572, EC 2.7.1.165). Catalysed by glycerate 2-kinase: ROD_11921.
(5) 2-Phospho-D-glycerate <=> Phosphoenolpyruvate. Reaction R00658 (eno), as in step 9 of reaction sequence 2.
(6) Phosphoenolpyruvate => Oxaloacetate. Reaction R00345 (ppc), as in step 3 of reaction sequence 13.
(7) Oxaloacetate <=> (S)-Malate. Reaction R00342 (mdh), as in step 10 of reaction sequence 3.
(8) (S)-Malate => L-Malyl-CoA. Reaction R01256. No gene is listed for this step.
(9) L-Malyl-CoA <=> Glyoxylate. Reaction R00473. No gene is listed for this step.
(10) Glyoxylate => Glycine. Reaction R00588. No gene is listed for this step.

Further reactions:
* Acetyl-CoA => Malonyl-CoA. ATP + Acetyl-CoA + HCO3- <=> ADP + Orthophosphate + Malonyl-CoA (R00742, EC 6.4.1.2). Catalysed by acetyl-CoA carboxylase, biotin carboxylase subunit: accC (ROD_45581); acetyl-CoA carboxylase carboxyl transferase subunit alpha: accA (ROD_01881); acetyl-CoA carboxylase carboxyl transferase subunit beta: accD (ROD_27281); acetyl-CoA carboxylase biotin carboxyl carrier protein: accB (ROD_45591).
* 3-Hydroxypropionyl-CoA => Propenoyl-CoA. 3-Hydroxypropionyl-CoA <=> Propenoyl-CoA + H2O (R03045, EC 4.2.1.17). Catalysed by 3-hydroxyacyl-CoA dehydrogenase / enoyl-CoA hydratase / 3-hydroxybutyryl-CoA epimerase: fadJ (ROD_27451); 3-hydroxyacyl-CoA dehydrogenase / enoyl-CoA hydratase / 3-hydroxybutyryl-CoA epimerase / enoyl-CoA isomerase: fadB (ROD_39091).
* Crotonoyl-CoA <=> (S)-3-Hydroxybutanoyl-CoA. (S)-3-Hydroxybutanoyl-CoA <=> Crotonoyl-CoA + H2O (R03026, EC 4.2.1.17). Catalysed by 3-hydroxyacyl-CoA dehydrogenase / enoyl-CoA hydratase / 3-hydroxybutyryl-CoA epimerase: fadJ; 3-hydroxyacyl-CoA dehydrogenase / enoyl-CoA hydratase / 3-hydroxybutyryl-CoA epimerase / enoyl-CoA isomerase: fadB.
* (S)-3-Hydroxybutanoyl-CoA <=> Acetoacetyl-CoA. (S)-3-Hydroxybutanoyl-CoA + NAD+ <=> Acetoacetyl-CoA + NADH + H+ (R01975, EC 1.1.1.35). Catalysed by 3-hydroxyacyl-CoA dehydrogenase / enoyl-CoA hydratase / 3-hydroxybutyryl-CoA epimerase: fadJ; 3-hydroxyacyl-CoA dehydrogenase / enoyl-CoA hydratase / 3-hydroxybutyryl-CoA epimerase / enoyl-CoA isomerase: fadB.
* Acetoacetyl-CoA <=> Acetyl-CoA. 2 Acetyl-CoA <=> CoA + Acetoacetyl-CoA (R00238, EC 2.3.1.9). Catalysed by acetyl-CoA C-acetyltransferase: ROD_28981.
* Acetoacetyl-CoA <=> (R)-3-Hydroxybutanoyl-CoA. (R)-3-Hydroxybutanoyl-CoA + NADP+ <=> Acetoacetyl-CoA + NADPH + H+ (R01977, EC 1.1.1.36). Catalysed by acetoacetyl-CoA reductase: ROD_12481.
* Hydrogen peroxide => Oxygen. 2 Hydrogen peroxide <=> Oxygen + 2 H2O (R00009, EC 1.11.1.6). Catalysed by catalase: katE (ROD_13241).
* (S)-Malate <=> Pyruvate. (S)-Malate + NAD+ <=> Pyruvate + CO2 + NADH + H+ (R00214, EC 1.1.1.38). Catalysed by malate dehydrogenase (oxaloacetate-decarboxylating): sfcA (ROD_15561).
* Acetate => Acetyl-CoA. ATP + Acetate + CoA <=> AMP + Diphosphate + Acetyl-CoA (R00235, EC 6.2.1.1). Catalysed by acetyl-CoA synthetase: acs (ROD_34571).
* CO2 => Formate. CO2 + Hydrogen <=> Formate (R12754, EC 1.17.98.5). Catalysed by formate dehydrogenase (hydrogenase) / hydrogen-dependent carbon dioxide reductase: fdhF (ROD_33911), fdhF (ROD_34681).
* 10-Formyltetrahydrofolate => 5,10-Methenyltetrahydrofolate. 5,10-Methenyltetrahydrofolate + H2O <=> 10-Formyltetrahydrofolate + H+ (R01655, EC 3.5.4.9). Catalysed by methylenetetrahydrofolate dehydrogenase (NADP+) / methenyltetrahydrofolate cyclohydrolase: folD (ROD_05611).
* 5,10-Methenyltetrahydrofolate => 5,10-Methylenetetrahydrofolate. 5,10-Methylenetetrahydrofolate + NADP+ <=> 5,10-Methenyltetrahydrofolate + NADPH (R01220, EC 1.5.1.5). Catalysed by methylenetetrahydrofolate dehydrogenase (NADP+) / methenyltetrahydrofolate cyclohydrolase: folD.
* 5,10-Methylenetetrahydrofolate => 5-Methyltetrahydrofolate. 5-Methyltetrahydrofolate + NAD+ <=> 5,10-Methylenetetrahydrofolate + NADH + H+ (R07168, EC 1.5.1.54). Catalysed by methylenetetrahydrofolate reductase (NADH): metF (ROD_38011).
* 2-Dehydro-3-deoxy-D-gluconate => 2-Dehydro-3-deoxy-6-phospho-D-gluconate. ATP + 2-Dehydro-3-deoxy-D-gluconate <=> ADP + 2-Dehydro-3-deoxy-6-phospho-D-gluconate (R01541, EC 2.7.1.45). Catalysed by 2-dehydro-3-deoxygluconokinase: kdgK (ROD_42811).
* Oxaloacetate => Phosphoenolpyruvate. ATP + Oxaloacetate <=> ADP + Phosphoenolpyruvate + CO2 (R00341, EC 4.1.1.49). Catalysed by phosphoenolpyruvate carboxykinase (ATP): pckA (ROD_44211).
* (S)-Malate <=> Pyruvate + CO2. (S)-Malate + NADP+ <=> Pyruvate + CO2 + NADPH + H+ (R00216, EC 1.1.1.40). Catalysed by malate dehydrogenase (oxaloacetate-decarboxylating)(NADP+): maeB (ROD_24111).
* D-Ribose 5-phosphate <=> 5-Phospho-alpha-D-ribose 1-diphosphate. ATP + D-Ribose 5-phosphate <=> AMP + 5-Phospho-alpha-D-ribose 1-diphosphate (R01049, EC 2.7.6.1). Catalysed by ribose-phosphate pyrophosphokinase: prs (ROD_18061).
* Succinate semialdehyde <=> 4-Hydroxybutanoic acid. 4-Hydroxybutanoic acid + NAD+ <=> Succinate semialdehyde + NADH + H+ (R01644, EC 1.1.1.61). Catalysed by 4-hydroxybutyrate dehydrogenase / sulfolactaldehyde 3-reductase: ROD_38791.
* 2-Oxoglutarate => Succinyl-CoA. 2-Oxoglutarate + CoA + NAD+ <=> Succinyl-CoA + CO2 + NADH + H+ (R08549, EC 1.2.1.105). Catalysed by 2-oxoglutarate dehydrogenase E1 component: sucA; dihydrolipoyl dehydrogenase: lpdA; 2-oxoglutarate dehydrogenase E2 component (dihydrolipoamide succinyltransferase): sucB.
* alpha-D-Glucose 6-phosphate <=> beta-D-Fructose 6-phosphate (R02740, EC 5.3.1.9). Catalysed by glucose-6-phosphate isomerase: pgi; glucose-6-phosphate isomerase, archaeal: ROD_00271.
* L-Serine => Ammonia + Pyruvate. L-Serine <=> Pyruvate + Ammonia (R00220, EC 4.3.1.17, 4.3.1.19). Catalysed by L-serine dehydratase: sdaA (ROD_18521), sdaB (ROD_28371), tdcG (ROD_47641); threonine dehydratase: ilvA (ROD_39761), tdcB (ROD_47601).
* Ammonia => Carbamoyl phosphate. ATP + Ammonia + HCO3- <=> ADP + Carbamoyl phosphate + H2O (R00150, EC 2.7.2.2). Catalysed by carbamate kinase: arcC (ROD_33991), arcC (ROD_50691).
* Formate => CO2. Formate + NAD+ <=> H+ + CO2 + NADH (R00519, EC 1.17.1.9). Catalysed by formate dehydrogenase major subunit: fdoG (ROD_38641); formate dehydrogenase iron-sulfur subunit: fdoH (ROD_38651); formate dehydrogenase subunit gamma: fdoI (ROD_38661).
* D-Gluconic acid => 6-Phospho-D-gluconate. ATP + D-Gluconic acid <=> ADP + 6-Phospho-D-gluconate (R01737, EC 2.7.1.12). Catalysed by gluconokinase: gntK (ROD_43891).
* Formaldehyde => Formate. S-Formylglutathione + H2O <=> Formate + Glutathione (R00527, EC 3.1.2.12). Catalysed by S-formylglutathione hydrolase: ROD_22821.
* Formaldehyde => Formate. S-(Hydroxymethyl)glutathione + NAD+ <=> S-Formylglutathione + NADH + H+ (R06983, EC 1.1.1.284). Catalysed by S-(hydroxymethyl)glutathione dehydrogenase / alcohol dehydrogenase: adhC (ROD_16171).

The pathway described above: Carbon metabolism - Citrobacter rodentium
KEGG pathway cro01200
Class: Pathway map

Modules complete in this genome:
* Serine biosynthesis, glycerate-3P => serine (M00020)
* Cysteine biosynthesis, serine => cysteine (M00021)
* Citrate cycle, first carbon oxidation, oxaloacetate => 2-oxoglutarate (M00010)
* Citrate cycle, second carbon oxidation, 2-oxoglutarate => oxaloacetate (M00011)
* Glyoxylate cycle (M00012)
* Glycolysis, core module involving three-carbon compounds (M00002)
* Pentose phosphate pathway (Pentose phosphate cycle) (M00004)
* PRPP biosynthesis, ribose-5P => PRPP (M00005)
* Pentose phosphate pathway, oxidative phase, glucose-6P => ribulose-5P (M00006)
* Glycolysis (Embden-Meyerhof pathway), glucose => pyruvate (M00001)
* Pentose phosphate pathway, non-oxidative phase, fructose-6P => ribose-5P (M00007)
* Entner-Doudoroff pathway, glucose-6P => glyceraldehyde-3P + pyruvate (M00008)
* Citrate cycle (TCA cycle, Krebs cycle) (M00009)
* Glycine cleavage system (M00621)
* Phosphate acetyltransferase-acetate kinase pathway, acetyl-CoA => acetate (M00579)
* CAM (Crassulacean acid metabolism), dark (M00168)
* Pyruvate oxidation, pyruvate => acetyl-CoA (M00307)
* Methylcitrate cycle (M00982)
